A KEGG organism pathway
Organism: Helicobacter pylori India7 (Prokaryotes > Bacteria > Campylobacterota > Helicobacter)
Genes are placed on KEGG's reference pathway by orthology. The organism may not use every step.

## Reaction sequence 1
(1) Acetyl-[acyl-carrier protein] + Malonyl-[acyl-carrier protein] => Acetoacetyl-[acp]. Acetyl-[acyl-carrier protein] + Malonyl-[acyl-carrier protein] <=> Acetoacetyl-[acp] + CO2 + Acyl-carrier protein (R04355, EC 2.3.1.179). Catalysed by 3-oxoacyl-[acyl-carrier-protein] synthase II: HPIN_04080.
(2) Acetoacetyl-[acp] <=> (3R)-3-Hydroxybutanoyl-[acyl-carrier protein]. (3R)-3-Hydroxybutanoyl-[acyl-carrier protein] + NADP+ <=> Acetoacetyl-[acp] + NADPH + H+ (R04533, EC 1.1.1.100). Catalysed by 3-oxoacyl-[acyl-carrier protein] reductase: fabG (HPIN_04070).
(3) (3R)-3-Hydroxybutanoyl-[acyl-carrier protein] <=> But-2-enoyl-[acyl-carrier protein]. (3R)-3-Hydroxybutanoyl-[acyl-carrier protein] <=> But-2-enoyl-[acyl-carrier protein] + H2O (R04428, EC 4.2.1.59). Catalysed by 3-hydroxyacyl-[acyl-carrier-protein] dehydratase: fabZ (HPIN_07225).
(4) But-2-enoyl-[acyl-carrier protein] <=> Butyryl-[acp]. Butyryl-[acp] + NAD+ <=> But-2-enoyl-[acyl-carrier protein] + NADH + H+ (R04429, EC 1.3.1.9). Catalysed by enoyl-[acyl-carrier protein] reductase I: HPIN_06165. Alternatively: Butyryl-[acp] + NADP+ <=> But-2-enoyl-[acyl-carrier protein] + NADPH + H+ (R04430, EC 1.3.1.10). Catalysed by enoyl-[acyl-carrier protein] reductase I: HPIN_06165.
(5) Butyryl-[acp] + Malonyl-[acyl-carrier protein] => 3-Oxohexanoyl-[acp]. Butyryl-[acp] + Malonyl-[acyl-carrier protein] <=> 3-Oxohexanoyl-[acp] + CO2 + Acyl-carrier protein (R04952, EC 2.3.1.179). Catalysed by 3-oxoacyl-[acyl-carrier-protein] synthase II: HPIN_04080.
(6) 3-Oxohexanoyl-[acp] <=> (3R)-3-Hydroxyhexanoyl-[acyl-carrier protein]. (3R)-3-Hydroxyhexanoyl-[acyl-carrier protein] + NADP+ <=> 3-Oxohexanoyl-[acp] + NADPH + H+ (R04953, EC 1.1.1.100). Catalysed by 3-oxoacyl-[acyl-carrier protein] reductase: fabG.
(7) (3R)-3-Hydroxyhexanoyl-[acyl-carrier protein] <=> trans-Hex-2-enoyl-[acp]. (3R)-3-Hydroxyhexanoyl-[acyl-carrier protein] <=> trans-Hex-2-enoyl-[acp] + H2O (R04954, EC 4.2.1.59). Catalysed by 3-hydroxyacyl-[acyl-carrier-protein] dehydratase: fabZ.
(8) trans-Hex-2-enoyl-[acp] <=> Hexanoyl-[acp]. Hexanoyl-[acp] + NAD+ <=> trans-Hex-2-enoyl-[acp] + NADH + H+ (R04955, EC 1.3.1.9). Catalysed by enoyl-[acyl-carrier protein] reductase I: HPIN_06165. Alternatively: Hexanoyl-[acp] + NADP+ <=> trans-Hex-2-enoyl-[acp] + NADPH + H+ (R04956, EC 1.3.1.10). Catalysed by enoyl-[acyl-carrier protein] reductase I: HPIN_06165.
(9) Hexanoyl-[acp] + Malonyl-[acyl-carrier protein] => 3-Oxooctanoyl-[acp]. Hexanoyl-[acp] + Malonyl-[acyl-carrier protein] <=> 3-Oxooctanoyl-[acp] + CO2 + Acyl-carrier protein (R04957, EC 2.3.1.179). Catalysed by 3-oxoacyl-[acyl-carrier-protein] synthase II: HPIN_04080.
(10) 3-Oxooctanoyl-[acp] <=> (3R)-3-Hydroxyoctanoyl-[acyl-carrier protein]. (3R)-3-Hydroxyoctanoyl-[acyl-carrier protein] + NADP+ <=> 3-Oxooctanoyl-[acp] + NADPH + H+ (R04536, EC 1.1.1.100). Catalysed by 3-oxoacyl-[acyl-carrier protein] reductase: fabG.
(11) (3R)-3-Hydroxyoctanoyl-[acyl-carrier protein] <=> trans-Oct-2-enoyl-[acp]. (3R)-3-Hydroxyoctanoyl-[acyl-carrier protein] <=> trans-Oct-2-enoyl-[acp] + H2O (R04537, EC 4.2.1.59). Catalysed by 3-hydroxyacyl-[acyl-carrier-protein] dehydratase: fabZ.
(12) trans-Oct-2-enoyl-[acp] <=> Octanoyl-[acp]. Octanoyl-[acp] + NAD+ <=> trans-Oct-2-enoyl-[acp] + NADH + H+ (R04958, EC 1.3.1.9). Catalysed by enoyl-[acyl-carrier protein] reductase I: HPIN_06165. Alternatively: Octanoyl-[acp] + NADP+ <=> trans-Oct-2-enoyl-[acp] + NADPH + H+ (R04959, EC 1.3.1.10). Catalysed by enoyl-[acyl-carrier protein] reductase I: HPIN_06165.
(13) Octanoyl-[acp] + Malonyl-[acyl-carrier protein] => 3-Oxodecanoyl-[acp]. Octanoyl-[acp] + Malonyl-[acyl-carrier protein] <=> 3-Oxodecanoyl-[acp] + CO2 + Acyl-carrier protein (R04960, EC 2.3.1.179). Catalysed by 3-oxoacyl-[acyl-carrier-protein] synthase II: HPIN_04080.
(14) 3-Oxodecanoyl-[acp] <=> (3R)-3-Hydroxydecanoyl-[acyl-carrier protein]. (3R)-3-Hydroxydecanoyl-[acyl-carrier protein] + NADP+ <=> 3-Oxodecanoyl-[acp] + NADPH (R04534, EC 1.1.1.100). Catalysed by 3-oxoacyl-[acyl-carrier protein] reductase: fabG.
(15) (3R)-3-Hydroxydecanoyl-[acyl-carrier protein] <=> trans-Dec-2-enoyl-[acp]. (3R)-3-Hydroxydecanoyl-[acyl-carrier protein] <=> trans-Dec-2-enoyl-[acp] + H2O (R04535, EC 4.2.1.59). Catalysed by 3-hydroxyacyl-[acyl-carrier-protein] dehydratase: fabZ.
(16) trans-Dec-2-enoyl-[acp] <=> Decanoyl-[acp]. Decanoyl-[acp] + NAD+ <=> trans-Dec-2-enoyl-[acp] + NADH + H+ (R04961, EC 1.3.1.9). Catalysed by enoyl-[acyl-carrier protein] reductase I: HPIN_06165. Alternatively: Decanoyl-[acp] + NADP+ <=> trans-Dec-2-enoyl-[acp] + NADPH + H+ (R04962, EC 1.3.1.10). Catalysed by enoyl-[acyl-carrier protein] reductase I: HPIN_06165.
(17) Decanoyl-[acp] + Malonyl-[acyl-carrier protein] => 3-Oxododecanoyl-[acp]. Decanoyl-[acp] + Malonyl-[acyl-carrier protein] <=> 3-Oxododecanoyl-[acp] + CO2 + Acyl-carrier protein (R04963, EC 2.3.1.179). Catalysed by 3-oxoacyl-[acyl-carrier-protein] synthase II: HPIN_04080.
(18) 3-Oxododecanoyl-[acp] <=> (3R)-3-Hydroxydodecanoyl-[acyl-carrier protein]. (3R)-3-Hydroxydodecanoyl-[acyl-carrier protein] + NADP+ <=> 3-Oxododecanoyl-[acp] + NADPH + H+ (R04964, EC 1.1.1.100). Catalysed by 3-oxoacyl-[acyl-carrier protein] reductase: fabG.
(19) (3R)-3-Hydroxydodecanoyl-[acyl-carrier protein] <=> trans-Dodec-2-enoyl-[acp]. (3R)-3-Hydroxydodecanoyl-[acyl-carrier protein] <=> trans-Dodec-2-enoyl-[acp] + H2O (R04965, EC 4.2.1.59). Catalysed by 3-hydroxyacyl-[acyl-carrier-protein] dehydratase: fabZ.
(20) trans-Dodec-2-enoyl-[acp] <=> Dodecanoyl-[acyl-carrier protein]. Dodecanoyl-[acyl-carrier protein] + NAD+ <=> trans-Dodec-2-enoyl-[acp] + NADH + H+ (R04724, EC 1.3.1.9). Catalysed by enoyl-[acyl-carrier protein] reductase I: HPIN_06165. Alternatively: Dodecanoyl-[acyl-carrier protein] + NADP+ <=> trans-Dodec-2-enoyl-[acp] + NADPH + H+ (R04725, EC 1.3.1.10). Catalysed by enoyl-[acyl-carrier protein] reductase I: HPIN_06165.
(21) Dodecanoyl-[acyl-carrier protein] + Malonyl-[acyl-carrier protein] => 3-Oxotetradecanoyl-[acp]. Dodecanoyl-[acyl-carrier protein] + Malonyl-[acyl-carrier protein] <=> 3-Oxotetradecanoyl-[acp] + CO2 + Acyl-carrier protein (R04726, EC 2.3.1.179). Catalysed by 3-oxoacyl-[acyl-carrier-protein] synthase II: HPIN_04080.
(22) 3-Oxotetradecanoyl-[acp] <=> (3R)-3-Hydroxytetradecanoyl-[acyl-carrier protein]. (3R)-3-Hydroxytetradecanoyl-[acyl-carrier protein] + NADP+ <=> 3-Oxotetradecanoyl-[acp] + NADPH + H+ (R04566, EC 1.1.1.100). Catalysed by 3-oxoacyl-[acyl-carrier protein] reductase: fabG.
(23) (3R)-3-Hydroxytetradecanoyl-[acyl-carrier protein] <=> trans-Tetradec-2-enoyl-[acp]. (3R)-3-Hydroxytetradecanoyl-[acyl-carrier protein] <=> trans-Tetradec-2-enoyl-[acp] + H2O (R04568, EC 4.2.1.59). Catalysed by 3-hydroxyacyl-[acyl-carrier-protein] dehydratase: fabZ.
(24) trans-Tetradec-2-enoyl-[acp] <=> Tetradecanoyl-[acp]. Tetradecanoyl-[acp] + NAD+ <=> trans-Tetradec-2-enoyl-[acp] + NADH + H+ (R04966, EC 1.3.1.9). Catalysed by enoyl-[acyl-carrier protein] reductase I: HPIN_06165. Alternatively: Tetradecanoyl-[acp] + NADP+ <=> trans-Tetradec-2-enoyl-[acp] + NADPH + H+ (R04967, EC 1.3.1.10). Catalysed by enoyl-[acyl-carrier protein] reductase I: HPIN_06165.
(25) Tetradecanoyl-[acp] + Malonyl-[acyl-carrier protein] => 3-Oxohexadecanoyl-[acp]. Tetradecanoyl-[acp] + Malonyl-[acyl-carrier protein] <=> 3-Oxohexadecanoyl-[acp] + CO2 + Acyl-carrier protein (R04968, EC 2.3.1.179). Catalysed by 3-oxoacyl-[acyl-carrier-protein] synthase II: HPIN_04080.
(26) 3-Oxohexadecanoyl-[acp] <=> (3R)-3-Hydroxypalmitoyl-[acyl-carrier protein]. (3R)-3-Hydroxypalmitoyl-[acyl-carrier protein] + NADP+ <=> 3-Oxohexadecanoyl-[acp] + NADPH + H+ (R04543, EC 1.1.1.100). Catalysed by 3-oxoacyl-[acyl-carrier protein] reductase: fabG.
(27) (3R)-3-Hydroxypalmitoyl-[acyl-carrier protein] <=> trans-Hexadec-2-enoyl-[acp]. (3R)-3-Hydroxypalmitoyl-[acyl-carrier protein] <=> trans-Hexadec-2-enoyl-[acp] + H2O (R04544, EC 4.2.1.59). Catalysed by 3-hydroxyacyl-[acyl-carrier-protein] dehydratase: fabZ.
(28) trans-Hexadec-2-enoyl-[acp] <=> Hexadecanoyl-[acp]. Hexadecanoyl-[acp] + NAD+ <=> trans-Hexadec-2-enoyl-[acp] + NADH + H+ (R04969, EC 1.3.1.9). Catalysed by enoyl-[acyl-carrier protein] reductase I: HPIN_06165. Alternatively: Hexadecanoyl-[acp] + NADP+ <=> trans-Hexadec-2-enoyl-[acp] + NADPH + H+ (R04970, EC 1.3.1.10). Catalysed by enoyl-[acyl-carrier protein] reductase I: HPIN_06165.

## Reaction sequence 2 (genes listed for only part of it)
(1) Acetyl-CoA <=> Malonyl-CoA. ATP + Acetyl-CoA + HCO3- <=> ADP + Orthophosphate + Malonyl-CoA (R00742, EC 6.4.1.2). Catalysed by acetyl-CoA carboxylase, biotin carboxylase subunit: HPIN_05350; acetyl-CoA carboxylase carboxyl transferase subunit alpha: HPIN_04085; acetyl-CoA carboxylase carboxyl transferase subunit beta: HPIN_04850; acetyl-CoA carboxylase biotin carboxyl carrier protein: HPIN_05345.
(2) Malonyl-CoA => Malonyl-[acyl-carrier protein]. Malonyl-CoA + Acyl-carrier protein <=> CoA + Malonyl-[acyl-carrier protein] (R01626, EC 2.3.1.39). Catalysed by [acyl-carrier-protein] S-malonyltransferase: HPIN_00425.
(3) From the substrate of step 1: Acetyl-CoA => Acetyl-[acyl-carrier protein]. Reaction R01624. No gene is listed for this step.
(4) Acetyl-[acyl-carrier protein] + Malonyl-[acyl-carrier protein] => Acetoacetyl-[acp]. Reaction R04355 (HPIN_04080), as in step 1 of reaction sequence 1.
* Alternative to steps 3-4: Acetyl-CoA + Malonyl-[acyl-carrier protein] => Acetoacetyl-[acp]. Acetyl-CoA + Malonyl-[acyl-carrier protein] <=> Acetoacetyl-[acp] + CoA + CO2 (R10707, EC 2.3.1.180). Catalysed by 3-oxoacyl-[acyl-carrier-protein] synthase III: HPIN_05955.

## Further reactions
* Acyl-[acyl-carrier protein] + Malonyl-[acyl-carrier protein] => 3-Oxoacyl-[acyl-carrier protein]. Acyl-[acyl-carrier protein] + Malonyl-[acyl-carrier protein] <=> 3-Oxoacyl-[acyl-carrier protein] + CO2 + Acyl-carrier protein (R02768, EC 2.3.1.179). Catalysed by 3-oxoacyl-[acyl-carrier-protein] synthase II: HPIN_04080.
* 3-Oxoacyl-[acyl-carrier protein] <=> (3R)-3-Hydroxyacyl-[acyl-carrier protein]. (3R)-3-Hydroxyacyl-[acyl-carrier protein] + NADP+ <=> 3-Oxoacyl-[acyl-carrier protein] + NADPH + H+ (R02767, EC 1.1.1.100). Catalysed by 3-oxoacyl-[acyl-carrier protein] reductase: fabG.
* (3R)-3-Hydroxyacyl-[acyl-carrier protein] <=> trans-2,3-Dehydroacyl-[acyl-carrier protein]. (3R)-3-Hydroxyacyl-[acyl-carrier protein] <=> trans-2,3-Dehydroacyl-[acyl-carrier protein] + H2O (R10208, EC 4.2.1.59). Catalysed by 3-hydroxyacyl-[acyl-carrier-protein] dehydratase: fabZ.
* trans-2,3-Dehydroacyl-[acyl-carrier protein] <=> Acyl-[acyl-carrier protein]. Acyl-[acyl-carrier protein] + NAD+ <=> trans-2,3-Dehydroacyl-[acyl-carrier protein] + NADH + H+ (R01403, EC 1.3.1.9). Catalysed by enoyl-[acyl-carrier protein] reductase I: HPIN_06165.
* trans-2,3-Dehydroacyl-[acyl-carrier protein] <=> Acyl-[acyl-carrier protein]. Acyl-[acyl-carrier protein] + NADP+ <=> trans-2,3-Dehydroacyl-[acyl-carrier protein] + NADPH + H+ (R01404, EC 1.3.1.10). Catalysed by enoyl-[acyl-carrier protein] reductase I: HPIN_06165.
* Hexadecanoyl-[acp] + Malonyl-[acyl-carrier protein] => 3-Oxostearoyl-[acp]. Hexadecanoyl-[acp] + Malonyl-[acyl-carrier protein] <=> 3-Oxostearoyl-[acp] + Acyl-carrier protein + CO2 (R07762, EC 2.3.1.179). Catalysed by 3-oxoacyl-[acyl-carrier-protein] synthase II: HPIN_04080.
* 3-Oxostearoyl-[acp] <=> (3R)-3-Hydroxyoctadecanoyl-[acyl-carrier protein]. 3-Oxostearoyl-[acp] + NADPH + H+ <=> (3R)-3-Hydroxyoctadecanoyl-[acyl-carrier protein] + NADP+ (R07763, EC 1.1.1.100). Catalysed by 3-oxoacyl-[acyl-carrier protein] reductase: fabG.
* (3R)-3-Hydroxyoctadecanoyl-[acyl-carrier protein] <=> (2E)-Octadecenoyl-[acp]. (3R)-3-Hydroxyoctadecanoyl-[acyl-carrier protein] <=> (2E)-Octadecenoyl-[acp] + H2O (R07764, EC 2.3.1.-, 4.2.1.-). Catalysed by 3-hydroxyacyl-[acyl-carrier-protein] dehydratase: fabZ.
* (2E)-Octadecenoyl-[acp] <=> Octadecanoyl-[acyl-carrier protein]. (2E)-Octadecenoyl-[acp] + NADH + H+ <=> Octadecanoyl-[acyl-carrier protein] + NAD+ (R07765, EC 1.3.1.9). Catalysed by enoyl-[acyl-carrier protein] reductase I: HPIN_06165.

## Other genes on the map
* acpP (HPIN_04075): acyl carrier protein [K02078]

## Compounds on the reference map, across all species
Acetyl-CoA; Malonyl-CoA; Palmitoyl-CoA; Acyl-[acyl-carrier protein]; Acyl-carrier protein; Hexadecanoic acid; Malonate; Long-chain fatty acid; 3-Oxoacyl-[acyl-carrier protein]; trans-2,3-Dehydroacyl-[acyl-carrier protein]; (9Z)-Octadecenoic acid; Oleoyl-[acyl-carrier protein]; Malonyl-[acyl-carrier protein]; (3R)-3-Hydroxyacyl-[acyl-carrier protein]; Octadecanoic acid; Decanoic acid; Dodecanoic acid; Long-chain acyl-CoA; Acetyl-[acyl-carrier protein]; Octadecanoyl-[acyl-carrier protein]; cis-Dec-3-enoyl-[acp]; But-2-enoyl-[acyl-carrier protein]; (3R)-3-Hydroxybutanoyl-[acyl-carrier protein]; (3R)-3-Hydroxydecanoyl-[acyl-carrier protein]; (3R)-3-Hydroxyoctanoyl-[acyl-carrier protein]; (3R)-3-Hydroxypalmitoyl-[acyl-carrier protein]; (3R)-3-Hydroxytetradecanoyl-[acyl-carrier protein]; Dodecanoyl-[acyl-carrier protein]; Acetoacetyl-[acp]; Butyryl-[acp]; 3-Oxohexanoyl-[acp]; (3R)-3-Hydroxyhexanoyl-[acyl-carrier protein]; trans-Hex-2-enoyl-[acp]; Hexanoyl-[acp]; 3-Oxooctanoyl-[acp]; trans-Oct-2-enoyl-[acp]; Octanoyl-[acp]; 3-Oxodecanoyl-[acp]; trans-Dec-2-enoyl-[acp]; Decanoyl-[acp]; 3-Oxododecanoyl-[acp]; (3R)-3-Hydroxydodecanoyl-[acyl-carrier protein]; trans-Dodec-2-enoyl-[acp]; 3-Oxotetradecanoyl-[acp]; trans-Tetradec-2-enoyl-[acp]; Tetradecanoyl-[acp]; 3-Oxohexadecanoyl-[acp]; trans-Hexadec-2-enoyl-[acp]; Hexadecanoyl-[acp]; Octanoic acid; Tetradecanoic acid; (9Z)-Hexadecenoic acid; 3-Oxostearoyl-[acp]; (3R)-3-Hydroxyoctadecanoyl-[acyl-carrier protein]; (2E)-Octadecenoyl-[acp]; Hexadecenoyl-[acyl-carrier protein]; Long-chain acyl-[acyl-carrier protein]; n-7 Unsaturated acyl-[acyl-carrier protein]

The pathway described above: Fatty acid biosynthesis - Helicobacter pylori India7
KEGG pathway hpn00061
Class: Metabolism > Lipid metabolism

## Modules complete in this genome
* Fatty acid biosynthesis, initiation (M00082)
* Fatty acid biosynthesis, elongation (M00083)

## Related pathways
* Citrate cycle (TCA cycle); Fatty acid degradation; Mycolic acid biosynthesis; beta-Alanine metabolism; Glycerolipid metabolism; Glycerophospholipid metabolism; Pyruvate metabolism
